One subsystem of AGORA 1.03 Erysipelotrichaceae bacterium sp. 3_1_53, a genome-scale metabolic model of Erysipelotrichaceae bacterium sp. 3_1_53: 12 reactions and 8 genes.

1. 4-amino-4-deoxychorismate synthase, EC 2.6.1.85
   chorismate + L-glutamine -> 4-amino-4-deoxychorismate + L-glutamate(1-)  (cytosol)
   Genes: 658659.3.peg.3441 and 658659.3.peg.3442

2. dihydrofolate synthase, EC 6.3.2.12, 6.3.2.17
   ATP + Dihydropteroate + L-glutamate(1-) -> ADP + 7,8-Dihydrofolate + proton + hydrogenphosphate  (cytosol)
   Genes: 658659.3.peg.4221

3. dihydrofolate reductase
   7,8-Dihydrofolate + Nicotinamide adenine dinucleotide phosphate <-> Folate + Nicotinamide adenine dinucleotide phosphate - reduced  (cytosol)
   Genes: 658659.3.peg.1341

4. Dihydrofolate Reductase, EC 1.5.1.3
   7,8-Dihydrofolate + proton + Nicotinamide adenine dinucleotide phosphate - reduced <-> Nicotinamide adenine dinucleotide phosphate + 5,6,7,8-Tetrahydrofolate  (cytosol)
   Genes: 658659.3.peg.1341

5. TetrahydrofolateL-glutamate gamma-ligase (ADP-forming), EC 6.3.2.17
   ATP + L-glutamate(1-) + 5,6,7,8-Tetrahydrofolate -> ADP + proton + hydrogenphosphate + Tetrahydrofolyl-[Glu](2)  (cytosol)
   Genes: 658659.3.peg.4221

6. Formate-Tetrahydrofolate Ligase
   ATP + Formate + 5,6,7,8-Tetrahydrofolate -> 10-Formyltetrahydrofolate + ADP + hydrogenphosphate  (cytosol)
   Genes: 658659.3.peg.3668

7. Folylpolyglutamate Synthetase (10Fthf)
   10-Formyltetrahydrofolate + ATP + 4 L-glutamate(1-) -> 10-formyltetrahydrofolate-[Glu](5) + ADP + 3 Water + proton + hydrogenphosphate  (cytosol)
   Genes: 658659.3.peg.4221

8. Methenyltetrahydrofolate Cyclohydrolase, EC 1.5.1.15, 3.5.4.9
   Water + 5,10-Methenyltetrahydrofolate <-> 10-Formyltetrahydrofolate + proton  (cytosol)
   Genes: 658659.3.peg.3668 or 658659.3.peg.891

9. 5-Formethyltetrahydrofolate Cyclo-Ligase, EC 6.3.3.2
   5-formyltetrahydrofolate(2-) + ATP -> ADP + 5,10-Methenyltetrahydrofolate + hydrogenphosphate  (cytosol)
   Genes: 658659.3.peg.1042

10. Methylenetetrahydrofolate Dehydrogenase (NADP), EC 1.5.1.5
   5,10-Methylenetetrahydrofolate + Nicotinamide adenine dinucleotide phosphate <-> 5,10-Methenyltetrahydrofolate + Nicotinamide adenine dinucleotide phosphate - reduced  (cytosol)
   Genes: 658659.3.peg.891

11. methylenetetrahydrofolate reductase NADPH2
   5-Methyltetrahydrofolate + Nicotinamide adenine dinucleotide phosphate <-> 2 proton + 5,10-Methylenetetrahydrofolate + Nicotinamide adenine dinucleotide phosphate - reduced  (cytosol)
   Genes: 658659.3.peg.3086

12. 5-Methyltetrahydrofolate:NAD+ Oxidoreductase / Ec:1.5.1.20
   5-Methyltetrahydrofolate + Nicotinamide adenine dinucleotide <-> 2 proton + 5,10-Methylenetetrahydrofolate + Nicotinamide adenine dinucleotide - reduced  (cytosol)
   Genes: 658659.3.peg.3086

Genes: 658659.3.peg.3441, 658659.3.peg.3442, 658659.3.peg.1341, 658659.3.peg.4221, 658659.3.peg.1042, 658659.3.peg.3668, 658659.3.peg.3086, 658659.3.peg.891

Subsystem: Folate metabolism